Pathway: Cationic antimicrobial peptide (CAMP) resistance - Salmonella enterica subsp. enterica serovar Dublin
KEGG pathway sed01503
Organism: Salmonella enterica subsp. enterica serovar Dublin (Prokaryotes > Bacteria > Enterobacteria > Salmonella)
The steps and any description are KEGG's general ones. This genome's genes are matched to them by orthology.
Class: Human Diseases > Drug resistance: antimicrobial

Cationic antimicrobial peptides (CAMPs) play an important role in host defense against microbial infection and are key components of the innate immune response. These are found among all classes of life ranging from prokaryotes to humans. In addition to the natural peptides, thousands of synthetic variants have been produced. CAMPs weaken the integrity of the bacterial inner and outer membranes and subsequently kill bacterial cells. On the other hand, bacteria have developed a number of mechanisms against CAMPs. These resistance mechanisms include decreased affinity to CAMPs by substitution of anionic cell surface constituents with cationic molecules; biosynthesis and crosslinking of cell envelope components; external trapping mechanisms that bind or neutralize the CAMPs by direct secretion of proteins, or the release of CAMPs binding molecules from the host cell surface; membrane efflux pumps; and production of peptidases.

Interactions and regulation (reference wiring, genes placed by orthology)
C18G peptide activates SeD_A2136 [phoQ].
SeD_A2136 [phoQ] activates SeD_A2135 [phoP].
SeD_A2135 [phoP] induces expression of pagP, SeD_A2641 [arnB], SeD_A2642 [arnC], SeD_A2643 [arnA], SeD_A2644 [arnD], SeD_A2645 [arnT], SeD_A2646 [arnE], SeD_A2647 [arnF] and SeD_A2648 [pmrD].
SeD_A2648 [pmrD] activates SeD_A4687 [basR].
SeD_A4687 [basR] induces expression of SeD_A2641 [arnB], SeD_A2642 [arnC], SeD_A2643 [arnA], SeD_A2644 [arnD], SeD_A2645 [arnT], SeD_A2646 [arnE] and SeD_A2647 [arnF].
SeD_A4686 [basS] activates SeD_A4687 [basR].
C18G peptide inhibits SeD_A2753 [pgtE].
SeD_A1640 [sapA] binds sapB.
sapD binds sapB.
sapF binds sapC.
SeD_A0263 [cutF] activates SeD_A4456 [cpxA].
SeD_A4456 [cpxA] activates cpxR.
cpxR induces expression of amiA/SeD_A4755 [amiABC], SeD_A2154 [ldtA_B_C_E], degP, SeD_A4385 [dsbA], ppiA and SeD_A1816 [marA].
SeD_A1816 [marA] induces expression of acrA, acrB and SeD_A3539 [tolC].
acrA binds acrB.
The complex of acrA + acrB binds SeD_A3539 [tolC].
lpxA activates KDO2-lipid A.

Genes
lpxA (SeD_A0250): acyl-[acyl-carrier-protein]-UDP-N-acetylglucosamine O-acyltransferase [K00677; EC 2.3.1.129]
amiA (SeD_A2816): N-acetylmuramoyl-L-alanine amidase [K01448; EC 3.5.1.28]
SeD_A4755: N-acetylmuramoyl-L-alanine amidase AmiB [K01448; EC 3.5.1.28]
acrA (SeD_A0520): membrane fusion protein, multidrug efflux system [K03585]
SeD_A4385: thiol:disulfide interchange protein DsbA [K03673; EC 1.8.4.15]
ppiA (SeD_A3840): peptidyl-prolyl cis-trans isomerase A [K03767; EC 5.2.1.8]
degP (SeD_A0229): protease Do [K04771; EC 3.4.21.107]
SeD_A0263: copper homeostasis protein (lipoprotein) [K06079]
SeD_A2645: undecaprenyl phosphate-alpha-4-amino-4-deoxy-L-arabinose arabinosyltransferase [K07264; EC 2.4.2.43]
SeD_A2136: sensor protein PhoQ [K07637; EC 2.7.13.3]
SeD_A4456: sensor protein CpxA [K07640; EC 2.7.13.3]
SeD_A4686: sensor protein BasS/pmrB [K07643; EC 2.7.13.3]
SeD_A2135: two-component system, OmpR family, response regulator PhoP [K07660]
cpxR (SeD_A4457): two-component system, OmpR family, response regulator CpxR [K07662]
SeD_A4687: two-component system, OmpR family, response regulator BasR [K07771]
SeD_A2641: UDP-4-amino-4-deoxy-L-arabinose--oxoglutarate aminotransferase [K07806; EC 2.6.1.87]
SeD_A2753: outer membrane protease E [K08477; EC 3.4.21.-]
SeD_A2643: bifunctional polymyxin resistance protein ArnA [K10011; EC 2.1.2.13, 1.1.1.305]
SeD_A2642: undecaprenyl-phosphate 4-deoxy-4-formamido-L-arabinose transferase [K10012; EC 2.4.2.53]
SeD_A3539: outer membrane protein TolC [K12340]
SeD_A2646: undecaprenyl phosphate-alpha-L-ara4N flippase subunit ArnE [K12962]
SeD_A2647: undecaprenyl phosphate-alpha-L-ara4N flippase subunit ArnF [K12963]
pagP (SeD_A0729): antimicrobial peptide resistance and lipid A acylation protein PagP [K12973; EC 2.3.1.251]
SeD_A4017: membrane-associated sulfatase [K12975; EC 2.7.8.42]
SeD_A2644: undecaprenyl phosphate-alpha-L-ara4FN deformylase [K13014; EC 3.5.1.-]
SeD_A1816: AraC family transcriptional regulator, mar-sox-rob regulon activator [K13632]
acrB (SeD_A0519): multidrug efflux pump [K18138]
SeD_A1640: cationic peptide transport system substrate-binding protein [K19226]
sapB (SeD_A1639): cationic peptide transport system permease protein [K19227]
sapC (SeD_A1638): cationic peptide transport system permease protein [K19228]
sapD (SeD_A1637): cationic peptide transport system ATP-binding protein [K19229]
sapF (SeD_A1636): cationic peptide transport system ATP-binding protein [K19230]
SeD_A2154: L,D-transpeptidase [K19236]
SeD_A2648: signal transduction protein PmrD [K19238]

Related pathways
Amino sugar and nucleotide sugar metabolism; Lipopolysaccharide biosynthesis; Two-component system
